One subsystem of blankName (saracardoso/Metabolic_Models), a genome-scale metabolic model of Homo sapiens: 4034 reactions and 586 genes (part 10 of 22).

1428. Resistance-Nodulation-Cell Division (Rnd) Tcdb:2.A.60.1.14
   HCO3- [cytosol] + S-glutathionyl-ethacrynic acid [cytosol] + Chenodeoxycholate [extracellular] => HCO3- [extracellular] + S-glutathionyl-ethacrynic acid [extracellular] + Chenodeoxycholate [cytosol]
   Genes: SLCO1A2
   Evidence: PMID 11076394, 11076396, 14579113
   MetaNetX MNXR106056

1429. MAR06257
   reverse triiodthyronine [cytosol] => reverse triiodthyronine [extracellular]
   Genes: SLCO4A1 or SLCO1B1 or SLCO1C1
   Evidence: PMID 12883891, 12856180, 11023036, 1554704, 18021224, 4553030, 793184, 8725559, 8781017, 12739169
   MetaNetX MNXR106237 Closed in the default model.

1430. MAR06249
   dehydroepiandrosterone sulfate [extracellular] => dehydroepiandrosterone sulfate [cytosol]
   Genes: ABCC11 or SLCO2B1
   Evidence: PMID 12883891, 12856180, 11023036, 1554704, 18021224, 4553030, 793184, 8725559, 8781017, 12739169
   MetaNetX MNXR97397

1431. MAR08847
   dehydroepiandrosterone sulfate [extracellular] + HCO3- [cytosol] => dehydroepiandrosterone sulfate [cytosol] + HCO3- [extracellular]
   Genes: SLCO1A2 or SLCO1B3 or SLCO1B1 or SLCO2B1
   MetaNetX MNXR97398 Closed in the default model.

1432. MAR06392
   ATP [cytosol] + H2O [cytosol] + sulfotaurolithocholate [cytosol] => ADP [cytosol] + H+ [cytosol] + Pi [cytosol] + sulfotaurolithocholate [extracellular]
   Genes: ABCC1
   Evidence: PMID 17404808
   MetaNetX MNXR106316

1433. MAR09621
   Na+ [extracellular] + sulfotaurolithocholate [extracellular] => Na+ [cytosol] + sulfotaurolithocholate [cytosol]
   Genes: SLC10A6 Closed in the default model.

1434. Transport of Bile Acid, Ursodeoxycholate, Active Transport
   ATP [cytosol] + H2O [cytosol] + ursodeoxycholate [cytosol] => ADP [cytosol] + H+ [cytosol] + Pi [cytosol] + ursodeoxycholate [extracellular]
   Genes: ABCC2 or ABCB11 or ABCC3 or ABCC4
   Evidence: PMID 19498215 Closed in the default model.

1435. Ursodeoxycholic acid transport via bicarbonate countertransport
   HCO3- [cytosol] + ursodeoxycholate [extracellular] => HCO3- [extracellular] + ursodeoxycholate [cytosol]
   Genes: SLCO1B3 or SLCO1B1 or SLC51A or SLC51B
   Evidence: PMID 25210150, 26579438 Closed in the default model.

1436. Ursodeoxycholic acid transport via sodium cotransport
   2 Na+ [extracellular] + ursodeoxycholate [extracellular] => 2 Na+ [cytosol] + ursodeoxycholate [cytosol]
   Genes: SLC10A1 or SLC10A2
   Evidence: PMID 25210150, 26579438 Closed in the default model.

1437. Transprot of Taurolithocholate, Peroxisomal
   taurolithocholate [cytosol] => taurolithocholate [peroxisome] Closed in the default model.

1438. Transport of Lithocholate, Active Transport, EC 6.3.2.11
   ATP [cytosol] + H2O [cytosol] + lithocholate [cytosol] => ADP [cytosol] + H+ [cytosol] + lithocholate [extracellular] + Pi [cytosol]
   Genes: ABCB11 or ABCC3 or ABCC11
   Evidence: PMID 19498215 Closed in the default model.

1439. Transport of Lithocholate, Sodium Symport
   lithocholate [cytosol] + Na+ [cytosol] => lithocholate [extracellular] + Na+ [extracellular]
   Genes: SLC10A1
   Evidence: PMID 19498215 Closed in the default model.

1440. MAR08660
   cholate [extracellular] + 2 Na+ [extracellular] => cholate [cytosol] + 2 Na+ [cytosol]
   Genes: SLC10A1 or SLC10A2
   MetaNetX MNXR96696 Closed in the default model.

1441. MAR01666, EC 6.2.1.7
   cholate [mitochondria] => cholate [cytosol]
   Genes: SLC27A5 or SLC27A2
   Evidence: PMID 12543708
   MetaNetX MNXR125298

1442. MAR01679
   5beta-cholestane-3alpha,7alpha-diol [cytosol] => 5beta-cholestane-3alpha,7alpha-diol [mitochondria]
   Evidence: PMID 12543708
   MetaNetX MNXR105426, MNXR125301 Closed in the default model.

1443. MAR01694, EC 2.3.1.176, 2.3.1.16
   3alpha,7alpha-dihydroxy-5beta-cholestanate [cytosol] => 3alpha,7alpha-dihydroxy-5beta-cholestanate [mitochondria]
   Genes: ACAA1 or HADHB or MYO5B or ACAA2
   Evidence: PMID 12543708
   MetaNetX MNXR125300 Closed in the default model.

1444. Lipid, Flip-Flop Intracellular Transport, EC 4.1.1.34
   3alpha,7alpha-dihydroxy-5beta-cholestanate [mitochondria] => 3alpha,7alpha-dihydroxy-5beta-cholestanate [peroxisome]
   Evidence: PMID 12840657
   MetaNetX MNXR97377 Closed in the default model.

1445. MAR01695
   3alpha,7alpha-dihydroxy-5beta-cholestanate [cytosol] => 3alpha,7alpha-dihydroxy-5beta-cholestanate [endoplasmic reticulum]
   Evidence: PMID 12543708
   MetaNetX MNXR97377 Closed in the default model.

1446. MAR01696
   3alpha,7alpha-dihydroxy-5beta-cholestanate [cytosol] + ATP [cytosol] + H2O [cytosol] => 3alpha,7alpha-dihydroxy-5beta-cholestanate [peroxisome] + ADP [cytosol] + H+ [cytosol] + Pi [cytosol]
   Genes: ABCD3
   Evidence: PMID 17173541
   MetaNetX MNXR106327

1447. MAR01701
   25(R)DHCA-CoA [cytosol] <=> 25(R)DHCA-CoA [peroxisome]
   Evidence: PMID 12543708
   MetaNetX MNXR105428, MNXR125299

1448. MAR01702
   25(R)DHCA-CoA [endoplasmic reticulum] + 2 ATP [endoplasmic reticulum] + 2 H2O [endoplasmic reticulum] => 25(R)DHCA-CoA [peroxisome] + 2 ADP [endoplasmic reticulum] + 2 H+ [endoplasmic reticulum] + 2 Pi [endoplasmic reticulum]
   Evidence: PMID 12543708, 17034878
   MetaNetX MNXR105423 Closed in the default model.

1449. MAR01717
   chenodeoxycholoyl-CoA [cytosol] <=> chenodeoxycholoyl-CoA [peroxisome]
   Evidence: PMID 10884298, 6469982
   MetaNetX MNXR105425

1450. MAR01725
   chenodeoxycholoyl-CoA [cytosol] => chenodeoxycholoyl-CoA [endoplasmic reticulum]
   Evidence: PMID 10884298, 6469982
   MetaNetX MNXR105425 Closed in the default model.

1451. MAR01744
   5beta-cholestan-3alpha,7alpha,12alpha,24(S)-tetrol [cytosol] => 5beta-cholestan-3alpha,7alpha,12alpha,24(S)-tetrol [mitochondria]
   Evidence: PMID 12543708
   MetaNetX MNXR125307 Closed in the default model.

1452. MAR01745
   5beta-cholestan-3alpha,7alpha,24(S)-triol [cytosol] => 5beta-cholestan-3alpha,7alpha,24(S)-triol [mitochondria]
   Evidence: PMID 12543708
   MetaNetX MNXR125302 Closed in the default model.

1453. MAR01752
   tetraHCA [mitochondria] => tetraHCA [cytosol]
   Evidence: PMID 12543708
   MetaNetX MNXR125303 Closed in the default model.

1454. MAR01753
   3,7,24THCA [mitochondria] => 3,7,24THCA [cytosol]
   Evidence: PMID 12543708
   MetaNetX MNXR125308 Closed in the default model.

1455. MAR01758
   25(R)TetraHCA-CoA [cytosol] => 25(R)TetraHCA-CoA [peroxisome]
   Evidence: PMID 12543708
   MetaNetX MNXR125305 Closed in the default model.

1456. MAR01759
   3,7,24THCA-CoA [cytosol] => 3,7,24THCA-CoA [peroxisome]
   Evidence: PMID 12543708
   MetaNetX MNXR125304 Closed in the default model.

1457. MAR01764
   27-hydroxycholesterol [cytosol] => 27-hydroxycholesterol [mitochondria] Closed in the default model.

1458. MAR01772
   5beta-cholestane-3alpha,7alpha,12alpha,26-tetrol [cytosol] => 5beta-cholestane-3alpha,7alpha,12alpha,26-tetrol [mitochondria]
   Evidence: PMID 12543708
   MetaNetX MNXR125311 Closed in the default model.

1459. MAR01774
   5beta-cholestane-3alpha,7alpha,26-triol [cytosol] => 5beta-cholestane-3alpha,7alpha,26-triol [mitochondria]
   Evidence: PMID 12543708
   MetaNetX MNXR105426, MNXR125310 Closed in the default model.

1460. MAR01854
   chenodiol [cytosol] => chenodiol [endoplasmic reticulum]
   Evidence: PMID 15975683
   MetaNetX MNXR105415 Closed in the default model.

1461. MAR01857
   2 ATP [peroxisome] + 2 H2O [peroxisome] + taurocholate [peroxisome] => 2 ADP [peroxisome] + 2 H+ [peroxisome] + 2 Pi [peroxisome] + taurocholate [extracellular]
   Evidence: PMID 12663868, 14716480, 15209530, 15297262, 1599411, 17416343, 9068608
   MetaNetX MNXR104744 Closed in the default model.

1462. MAR01855
   Na+ [extracellular] + taurocholate [extracellular] => Na+ [cytosol] + taurocholate [cytosol]
   Genes: SLC10A1
   Evidence: PMID 6469982 Closed in the default model.

1463. Bile Acid Intracellular Transport, EC 6.2.1.5
   taurocholate [extracellular] => taurocholate [cytosol]
   MetaNetX MNXR104745 Closed in the default model.

1464. Bile Acid Transport by ABCa8
   ATP [cytosol] + H2O [cytosol] + taurocholate [extracellular] => ADP [cytosol] + H+ [cytosol] + Pi [cytosol] + taurocholate [cytosol]
   Genes: ABCA8
   Rhea 65965, 65964 Closed in the default model.

1465. MAR01861
   2 ATP [peroxisome] + 2 H2O [peroxisome] + taurochenodeoxycholate [peroxisome] => 2 ADP [peroxisome] + 2 H+ [peroxisome] + 2 Pi [peroxisome] + taurochenodeoxycholate [extracellular]
   Evidence: PMID 15297262, 17416343
   MetaNetX MNXR105431

1466. Bile Acid Intracellular Transport, EC 4.2.1.17
   taurochenodeoxycholate [extracellular] => taurochenodeoxycholate [cytosol]
   MetaNetX MNXR104750 Closed in the default model.

1467. MAR04271, EC 1.6.1.1, 1.6.1.2
   NADH [mitochondria] + NADP+ [mitochondria] + H+ [inner mitochondria] => H+ [mitochondria] + NAD+ [mitochondria] + NADPH [mitochondria]
   Genes: NNT
   Evidence: PMID 10216162, 12223207
   Rhea 47994, 47992; KEGG R00112; MetaNetX MNXR101898, MNXR104804 Closed in the default model.

1468. MAR00004
   1-acylglycerol-chylomicron pool [extracellular] => 1-acylglycerol-chylomicron pool [cytosol] Closed in the default model.

1469. MAR00015
   NEFA blood pool in => 0.0048 (10Z)-heptadecenoic acid + 0.0016 (11Z,14Z)-eicosadienoic acid + 0.0016 (11Z,14Z,17Z)-eicosatrienoic acid + 0.0001 (13Z)-eicosenoic acid + 0.0001 (13Z)-octadecenoic acid + 0.0001 (13Z,16Z)-docosadienoic acid + 0.0001 (4Z,7Z,10Z,13Z,16Z)-DPA + 0.0001 (6Z,9Z)-octadecadienoic acid + 0.0001 (6Z,9Z,12Z,15Z,18Z)-TPA + 0.0001 (6Z,9Z,12Z,15Z,18Z,21Z)-THA + 0.0001 (7Z)-octadecenoic acid + 0.0001 (7Z)-tetradecenoic acid + 0.0001 (9E)-tetradecenoic acid + 0.0001 (9Z,12Z,15Z,18Z)-TTA + 0.0001 (9Z,12Z,15Z,18Z,21Z)-TPA + 0.0001 10,13,16,19-docosatetraenoic acid + 0.0001 10,13,16-docosatriynoic acid + 0.0001 12,15,18,21-tetracosatetraenoic acid + 0.0001 13,16,19-docosatrienoic acid + 0.0001 7-palmitoleic acid + 0.0001 8,11-eicosadienoic acid + 0.0001 9-eicosenoic acid + 0.0001 9-heptadecylenic acid + 0.0017 adrenic acid + 0.0137 arachidonate + 0.0007 behenic acid + 0.0005 cerotic acid + 0.0001 cis-cetoleic acid + 0.0002 cis-erucic acid + 0.0001 cis-gondoic acid + 0.0001 cis-vaccenic acid + 0.0046 DHA + 0.0025 dihomo-gamma-linolenate + 0.0019 DPA + 0.0011 eicosanoate + 0.0001 elaidate + 0.002 EPA + 0.0048 gamma-linolenate + 0.0001 henicosanoic acid + 0.0034 lauric acid + 0.0012 lignocerate + 0.071 linoleate + 0.0005 linolenate + 0.0056 margaric acid + 0.0005 mead acid + 0.0283 myristic acid + 0.0003 nervonic acid + 0.0001 nonadecylic acid + 0.3746 oleate + 0.0001 omega-3-arachidonic acid + 0.2949 palmitate + 0.0686 palmitolate + 0.003 pentadecylic acid + 0.0001 physeteric acid + 0.1031 stearate + 0.0001 stearidonic acid + 0.0002 tricosanoic acid + 0.0001 tridecylic acid + 0.0001 ximenic acid  (extracellular) Closed in the default model.

1470. MAR00240
   (10Z)-heptadecenoic acid [extracellular] => (10Z)-heptadecenoic acid [cytosol]
   Genes: SLC27A6 or FABP3 or SLC27A1 or CD36 or SLC27A3 or FABP2 or FABP1 or FABP7 or FABP5 or SLC27A4 or FABP6 or FABP4 or FABP12 or FABP9

1471. MAR00243
   (10Z)-heptadecenoic acid [cytosol] + ATP [cytosol] + H2O [cytosol] => (10Z)-heptadecenoic acid [extracellular] + ADP [cytosol] + H+ [cytosol] + Pi [cytosol]
   Genes: ABCA1

1472. MAR00428
   (11Z,14Z)-eicosadienoic acid [extracellular] => (11Z,14Z)-eicosadienoic acid [cytosol]
   Genes: SLC27A6 or FABP3 or SLC27A1 or CD36 or SLC27A3 or FABP2 or FABP1 or FABP7 or FABP5 or SLC27A4 or FABP6 or FABP4 or FABP12 or FABP9

1473. MAR00431
   (11Z,14Z)-eicosadienoic acid [cytosol] + ATP [cytosol] + H2O [cytosol] => (11Z,14Z)-eicosadienoic acid [extracellular] + ADP [cytosol] + H+ [cytosol] + Pi [cytosol]
   Genes: ABCA1

1474. MAR00380
   (11Z,14Z,17Z)-eicosatrienoic acid [extracellular] => (11Z,14Z,17Z)-eicosatrienoic acid [cytosol]
   Genes: SLC27A6 or FABP3 or SLC27A1 or CD36 or SLC27A3 or FABP2 or FABP1 or FABP7 or FABP5 or SLC27A4 or FABP6 or FABP4 or FABP12 or FABP9

1475. MAR00383
   (11Z,14Z,17Z)-eicosatrienoic acid [cytosol] + ATP [cytosol] + H2O [cytosol] => (11Z,14Z,17Z)-eicosatrienoic acid [extracellular] + ADP [cytosol] + H+ [cytosol] + Pi [cytosol]
   Genes: ABCA1

1476. MAR00288
   (13Z)-eicosenoic acid [extracellular] => (13Z)-eicosenoic acid [cytosol]
   Genes: SLC27A6 or FABP3 or SLC27A1 or CD36 or SLC27A3 or FABP2 or FABP1 or FABP7 or FABP5 or SLC27A4 or FABP6 or FABP4 or FABP12 or FABP9

1477. MAR00291
   (13Z)-eicosenoic acid [cytosol] + ATP [cytosol] + H2O [cytosol] => (13Z)-eicosenoic acid [extracellular] + ADP [cytosol] + H+ [cytosol] + Pi [cytosol]
   Genes: ABCA1

1478. MAR00254
   (13Z)-octadecenoic acid [extracellular] => (13Z)-octadecenoic acid [cytosol]
   Genes: SLC27A6 or FABP3 or SLC27A1 or CD36 or SLC27A3 or FABP2 or FABP1 or FABP7 or FABP5 or SLC27A4 or FABP6 or FABP4 or FABP12 or FABP9

1479. MAR00257
   (13Z)-octadecenoic acid [cytosol] + ATP [cytosol] + H2O [cytosol] => (13Z)-octadecenoic acid [extracellular] + ADP [cytosol] + H+ [cytosol] + Pi [cytosol]
   Genes: ABCA1

1480. MAR00432
   (13Z,16Z)-docosadienoic acid [extracellular] => (13Z,16Z)-docosadienoic acid [cytosol]
   Genes: SLC27A6 or FABP3 or SLC27A1 or CD36 or SLC27A3 or FABP2 or FABP1 or FABP7 or FABP5 or SLC27A4 or FABP6 or FABP4 or FABP12 or FABP9

1481. MAR00435
   (13Z,16Z)-docosadienoic acid [cytosol] + ATP [cytosol] + H2O [cytosol] => (13Z,16Z)-docosadienoic acid [extracellular] + ADP [cytosol] + H+ [cytosol] + Pi [cytosol]
   Genes: ABCA1

1482. MAR00424
   (4Z,7Z,10Z,13Z,16Z)-DPA [extracellular] => (4Z,7Z,10Z,13Z,16Z)-DPA [cytosol]
   Genes: SLC27A6 or FABP3 or SLC27A1 or CD36 or SLC27A3 or FABP2 or FABP1 or FABP7 or FABP5 or SLC27A4 or FABP6 or FABP4 or FABP12 or FABP9

1483. MAR00427
   (4Z,7Z,10Z,13Z,16Z)-DPA [cytosol] + ATP [cytosol] + H2O [cytosol] => (4Z,7Z,10Z,13Z,16Z)-DPA [extracellular] + ADP [cytosol] + H+ [cytosol] + Pi [cytosol]
   Genes: ABCA1

1484. MAR00274
   (6Z,9Z)-octadecadienoic acid [extracellular] => (6Z,9Z)-octadecadienoic acid [cytosol]
   Genes: SLC27A6 or FABP3 or SLC27A1 or CD36 or SLC27A3 or FABP2 or FABP1 or FABP7 or FABP5 or SLC27A4 or FABP6 or FABP4 or FABP12 or FABP9

1485. MAR00277
   (6Z,9Z)-octadecadienoic acid [cytosol] + ATP [cytosol] + H2O [cytosol] => (6Z,9Z)-octadecadienoic acid [extracellular] + ADP [cytosol] + H+ [cytosol] + Pi [cytosol]
   Genes: ABCA1

1486. MAR00420
   (6Z,9Z,12Z,15Z,18Z)-TPA [extracellular] => (6Z,9Z,12Z,15Z,18Z)-TPA [cytosol]
   Genes: SLC27A6 or FABP3 or SLC27A1 or CD36 or SLC27A3 or FABP2 or FABP1 or FABP7 or FABP5 or SLC27A4 or FABP6 or FABP4 or FABP12 or FABP9

1487. MAR00423
   (6Z,9Z,12Z,15Z,18Z)-TPA [cytosol] + ATP [cytosol] + H2O [cytosol] => (6Z,9Z,12Z,15Z,18Z)-TPA [extracellular] + ADP [cytosol] + H+ [cytosol] + Pi [cytosol]
   Genes: ABCA1

1488. MAR00372
   (6Z,9Z,12Z,15Z,18Z,21Z)-THA [extracellular] => (6Z,9Z,12Z,15Z,18Z,21Z)-THA [cytosol]
   Genes: SLC27A6 or FABP3 or SLC27A1 or CD36 or SLC27A3 or FABP2 or FABP1 or FABP7 or FABP5 or SLC27A4 or FABP6 or FABP4 or FABP12 or FABP9

1489. MAR00375
   (6Z,9Z,12Z,15Z,18Z,21Z)-THA [cytosol] + ATP [cytosol] + H2O [cytosol] => (6Z,9Z,12Z,15Z,18Z,21Z)-THA [extracellular] + ADP [cytosol] + H+ [cytosol] + Pi [cytosol]
   Genes: ABCA1

1490. MAR00270
   (7Z)-octadecenoic acid [extracellular] => (7Z)-octadecenoic acid [cytosol]
   Genes: SLC27A6 or FABP3 or SLC27A1 or CD36 or SLC27A3 or FABP2 or FABP1 or FABP7 or FABP5 or SLC27A4 or FABP6 or FABP4 or FABP12 or FABP9

1491. MAR00273
   (7Z)-octadecenoic acid [cytosol] + ATP [cytosol] + H2O [cytosol] => (7Z)-octadecenoic acid [extracellular] + ADP [cytosol] + H+ [cytosol] + Pi [cytosol]
   Genes: ABCA1

1492. MAR00203
   (7Z)-tetradecenoic acid [extracellular] => (7Z)-tetradecenoic acid [cytosol]
   Genes: SLC27A6 or FABP3 or SLC27A1 or CD36 or SLC27A3 or FABP2 or FABP1 or FABP7 or FABP5 or SLC27A4 or FABP6 or FABP4 or FABP12 or FABP9

1493. MAR00207
   (7Z)-tetradecenoic acid [cytosol] + ATP [cytosol] + H2O [cytosol] => (7Z)-tetradecenoic acid [extracellular] + ADP [cytosol] + H+ [cytosol] + Pi [cytosol]
   Genes: ABCA1

1494. MAR00199
   (9E)-tetradecenoic acid [extracellular] => (9E)-tetradecenoic acid [cytosol]
   Genes: SLC27A6 or FABP3 or SLC27A1 or CD36 or SLC27A3 or FABP2 or FABP1 or FABP7 or FABP5 or SLC27A4 or FABP6 or FABP4 or FABP12 or FABP9

1495. MAR00202
   (9E)-tetradecenoic acid [cytosol] + ATP [cytosol] + H2O [cytosol] => (9E)-tetradecenoic acid [extracellular] + ADP [cytosol] + H+ [cytosol] + Pi [cytosol]
   Genes: ABCA1

1496. MAR00416
   (9Z,12Z,15Z,18Z)-TTA [extracellular] => (9Z,12Z,15Z,18Z)-TTA [cytosol]
   Genes: SLC27A6 or FABP3 or SLC27A1 or CD36 or SLC27A3 or FABP2 or FABP1 or FABP7 or FABP5 or SLC27A4 or FABP6 or FABP4 or FABP12 or FABP9

1497. MAR00419
   (9Z,12Z,15Z,18Z)-TTA [cytosol] + ATP [cytosol] + H2O [cytosol] => (9Z,12Z,15Z,18Z)-TTA [extracellular] + ADP [cytosol] + H+ [cytosol] + Pi [cytosol]
   Genes: ABCA1

1498. MAR00368
   (9Z,12Z,15Z,18Z,21Z)-TPA [extracellular] => (9Z,12Z,15Z,18Z,21Z)-TPA [cytosol]
   Genes: SLC27A6 or FABP3 or SLC27A1 or CD36 or SLC27A3 or FABP2 or FABP1 or FABP7 or FABP5 or SLC27A4 or FABP6 or FABP4 or FABP12 or FABP9

1499. MAR00371
   (9Z,12Z,15Z,18Z,21Z)-TPA [cytosol] + ATP [cytosol] + H2O [cytosol] => (9Z,12Z,15Z,18Z,21Z)-TPA [extracellular] + ADP [cytosol] + H+ [cytosol] + Pi [cytosol]
   Genes: ABCA1

1500. MAR00388
   10,13,16,19-docosatetraenoic acid [extracellular] => 10,13,16,19-docosatetraenoic acid [cytosol]
   Genes: SLC27A6 or FABP3 or SLC27A1 or CD36 or SLC27A3 or FABP2 or FABP1 or FABP7 or FABP5 or SLC27A4 or FABP6 or FABP4 or FABP12 or FABP9

1501. MAR00391
   10,13,16,19-docosatetraenoic acid [cytosol] + ATP [cytosol] + H2O [cytosol] => 10,13,16,19-docosatetraenoic acid [extracellular] + ADP [cytosol] + H+ [cytosol] + Pi [cytosol]
   Genes: ABCA1

1502. MAR00436
   10,13,16-docosatriynoic acid [extracellular] => 10,13,16-docosatriynoic acid [cytosol]
   Genes: SLC27A6 or FABP3 or SLC27A1 or CD36 or SLC27A3 or FABP2 or FABP1 or FABP7 or FABP5 or SLC27A4 or FABP6 or FABP4 or FABP12 or FABP9

1503. MAR00439
   10,13,16-docosatriynoic acid [cytosol] + ATP [cytosol] + H2O [cytosol] => 10,13,16-docosatriynoic acid [extracellular] + ADP [cytosol] + H+ [cytosol] + Pi [cytosol]
   Genes: ABCA1

1504. MAR00392
   12,15,18,21-tetracosatetraenoic acid [extracellular] => 12,15,18,21-tetracosatetraenoic acid [cytosol]
   Genes: SLC27A6 or FABP3 or SLC27A1 or CD36 or SLC27A3 or FABP2 or FABP1 or FABP7 or FABP5 or SLC27A4 or FABP6 or FABP4 or FABP12 or FABP9

1505. MAR00395
   12,15,18,21-tetracosatetraenoic acid [cytosol] + ATP [cytosol] + H2O [cytosol] => 12,15,18,21-tetracosatetraenoic acid [extracellular] + ADP [cytosol] + H+ [cytosol] + Pi [cytosol]
   Genes: ABCA1

1506. MAR00384
   13,16,19-docosatrienoic acid [extracellular] => 13,16,19-docosatrienoic acid [cytosol]
   Genes: SLC27A6 or FABP3 or SLC27A1 or CD36 or SLC27A3 or FABP2 or FABP1 or FABP7 or FABP5 or SLC27A4 or FABP6 or FABP4 or FABP12 or FABP9

1507. MAR00387
   13,16,19-docosatrienoic acid [cytosol] + ATP [cytosol] + H2O [cytosol] => 13,16,19-docosatrienoic acid [extracellular] + ADP [cytosol] + H+ [cytosol] + Pi [cytosol]
   Genes: ABCA1

1508. MAR00232
   7-palmitoleic acid [extracellular] => 7-palmitoleic acid [cytosol]
   Genes: SLC27A6 or FABP3 or SLC27A1 or CD36 or SLC27A3 or FABP2 or FABP1 or FABP7 or FABP5 or SLC27A4 or FABP6 or FABP4 or FABP12 or FABP9

1509. MAR00235
   7-palmitoleic acid [cytosol] + ATP [cytosol] + H2O [cytosol] => 7-palmitoleic acid [extracellular] + ADP [cytosol] + H+ [cytosol] + Pi [cytosol]
   Genes: ABCA1

1510. MAR00300
   8,11-eicosadienoic acid [extracellular] => 8,11-eicosadienoic acid [cytosol]
   Genes: SLC27A6 or FABP3 or SLC27A1 or CD36 or SLC27A3 or FABP2 or FABP1 or FABP7 or FABP5 or SLC27A4 or FABP6 or FABP4 or FABP12 or FABP9

1511. MAR00303
   8,11-eicosadienoic acid [cytosol] + ATP [cytosol] + H2O [cytosol] => 8,11-eicosadienoic acid [extracellular] + ADP [cytosol] + H+ [cytosol] + Pi [cytosol]
   Genes: ABCA1

1512. MAR00296
   9-eicosenoic acid [extracellular] => 9-eicosenoic acid [cytosol]
   Genes: SLC27A6 or FABP3 or SLC27A1 or CD36 or SLC27A3 or FABP2 or FABP1 or FABP7 or FABP5 or SLC27A4 or FABP6 or FABP4 or FABP12 or FABP9

1513. MAR00299
   9-eicosenoic acid [cytosol] + ATP [cytosol] + H2O [cytosol] => 9-eicosenoic acid [extracellular] + ADP [cytosol] + H+ [cytosol] + Pi [cytosol]
   Genes: ABCA1

1514. MAR00244
   9-heptadecylenic acid [extracellular] => 9-heptadecylenic acid [cytosol]
   Genes: SLC27A6 or FABP3 or SLC27A1 or CD36 or SLC27A3 or FABP2 or FABP1 or FABP7 or FABP5 or SLC27A4 or FABP6 or FABP4 or FABP12 or FABP9

1515. MAR00247
   9-heptadecylenic acid [cytosol] + ATP [cytosol] + H2O [cytosol] => 9-heptadecylenic acid [extracellular] + ADP [cytosol] + H+ [cytosol] + Pi [cytosol]
   Genes: ABCA1

1516. MAR00412
   adrenic acid [extracellular] => adrenic acid [cytosol]
   Genes: SLC27A6 or FABP3 or SLC27A1 or CD36 or SLC27A3 or FABP2 or FABP1 or FABP7 or FABP5 or SLC27A4 or FABP6 or FABP4 or FABP12 or FABP9

1517. MAR00415
   adrenic acid [cytosol] + ATP [cytosol] + H2O [cytosol] => ADP [cytosol] + adrenic acid [extracellular] + H+ [cytosol] + Pi [cytosol]
   Genes: ABCA1

1518. MAR08944, EC 6.2.1.-
   adrenic acid [extracellular] + Na+ [extracellular] => adrenic acid [cytosol] + Na+ [cytosol]
   Genes: SLC27A6 or SLC27A1 or SLC27A3 or SLC27A4
   MetaNetX MNXR99457 Closed in the default model.

1519. MAR00312
   behenic acid [extracellular] => behenic acid [cytosol]
   Genes: SLC27A6 or FABP3 or SLC27A1 or CD36 or SLC27A3 or FABP2 or FABP1 or FABP7 or FABP5 or SLC27A4 or FABP6 or FABP4 or FABP12 or FABP9

1520. MAR00317
   ATP [cytosol] + behenic acid [cytosol] + H2O [cytosol] => ADP [cytosol] + behenic acid [extracellular] + H+ [cytosol] + Pi [cytosol]
   Genes: ABCA1

1521. MAR00340
   cerotic acid [extracellular] => cerotic acid [cytosol]
   Genes: SLC27A6 or FABP3 or SLC27A1 or CD36 or SLC27A3 or FABP2 or FABP1 or FABP7 or FABP5 or SLC27A4 or FABP6 or FABP4 or FABP12 or FABP9

1522. MAR00343
   ATP [cytosol] + cerotic acid [cytosol] + H2O [cytosol] => ADP [cytosol] + cerotic acid [extracellular] + H+ [cytosol] + Pi [cytosol]
   Genes: ABCA1

1523. MAR00322
   cis-cetoleic acid [extracellular] => cis-cetoleic acid [cytosol]
   Genes: SLC27A6 or FABP3 or SLC27A1 or CD36 or SLC27A3 or FABP2 or FABP1 or FABP7 or FABP5 or SLC27A4 or FABP6 or FABP4 or FABP12 or FABP9

1524. MAR00325
   ATP [cytosol] + cis-cetoleic acid [cytosol] + H2O [cytosol] => ADP [cytosol] + cis-cetoleic acid [extracellular] + H+ [cytosol] + Pi [cytosol]
   Genes: ABCA1

1525. MAR00318
   cis-erucic acid [extracellular] => cis-erucic acid [cytosol]
   Genes: SLC27A6 or FABP3 or SLC27A1 or CD36 or SLC27A3 or FABP2 or FABP1 or FABP7 or FABP5 or SLC27A4 or FABP6 or FABP4 or FABP12 or FABP9

1526. MAR00321
   ATP [cytosol] + cis-erucic acid [cytosol] + H2O [cytosol] => ADP [cytosol] + cis-erucic acid [extracellular] + H+ [cytosol] + Pi [cytosol]
   Genes: ABCA1

1527. MAR00292
   cis-gondoic acid [extracellular] => cis-gondoic acid [cytosol]
   Genes: SLC27A6 or FABP3 or SLC27A1 or CD36 or SLC27A3 or FABP2 or FABP1 or FABP7 or FABP5 or SLC27A4 or FABP6 or FABP4 or FABP12 or FABP9

1528. MAR00295
   ATP [cytosol] + cis-gondoic acid [cytosol] + H2O [cytosol] => ADP [cytosol] + cis-gondoic acid [extracellular] + H+ [cytosol] + Pi [cytosol]
   Genes: ABCA1

1529. Transport of 11-Cis-Eicosenoate, Active
   ATP [cytosol] + cis-gondoic acid [extracellular] + H2O [cytosol] => ADP [cytosol] + cis-gondoic acid [cytosol] + H+ [cytosol] + Pi [cytosol]
   Genes: SLC27A5 or SLC27A6 or SLC27A1 or SLC27A2 or SLC27A3 or SLC27A4
   Evidence: PMID 16868315, 17901542, 16357361, 17495600 Closed in the default model.

1530. MAR00258
   cis-vaccenic acid [extracellular] => cis-vaccenic acid [cytosol]
   Genes: SLC27A6 or FABP3 or SLC27A1 or CD36 or SLC27A3 or FABP2 or FABP1 or FABP7 or FABP5 or SLC27A4 or FABP6 or FABP4 or FABP12 or FABP9

1531. MAR00261
   ATP [cytosol] + cis-vaccenic acid [cytosol] + H2O [cytosol] => ADP [cytosol] + cis-vaccenic acid [extracellular] + H+ [cytosol] + Pi [cytosol]
   Genes: ABCA1

1532. MAR00376
   DHA [extracellular] => DHA [cytosol]
   Genes: SLC27A6 or FABP3 or SLC27A1 or CD36 or SLC27A3 or FABP2 or FABP1 or FABP7 or FABP5 or SLC27A4 or FABP6 or FABP4 or FABP12 or FABP9

1533. MAR00379
   ATP [cytosol] + DHA [cytosol] + H2O [cytosol] => ADP [cytosol] + DHA [extracellular] + H+ [cytosol] + Pi [cytosol]
   Genes: ABCA1

1534. MAR08945, EC 6.2.1.-
   DHA [extracellular] + Na+ [extracellular] => DHA [cytosol] + Na+ [cytosol]
   Genes: SLC27A6 or SLC27A1 or SLC27A3 or SLC27A4
   MetaNetX MNXR99458 Closed in the default model.

1535. MAR00364
   DPA [extracellular] => DPA [cytosol]
   Genes: SLC27A6 or FABP3 or SLC27A1 or CD36 or SLC27A3 or FABP2 or FABP1 or FABP7 or FABP5 or SLC27A4 or FABP6 or FABP4 or FABP12 or FABP9

1536. MAR00367
   ATP [cytosol] + DPA [cytosol] + H2O [cytosol] => ADP [cytosol] + DPA [extracellular] + H+ [cytosol] + Pi [cytosol]
   Genes: ABCA1

1537. MAR00282
   eicosanoate [extracellular] => eicosanoate [cytosol]
   Genes: SLC27A6 or FABP3 or SLC27A1 or CD36 or SLC27A3 or FABP2 or FABP1 or FABP7 or FABP5 or SLC27A4 or FABP6 or FABP4 or FABP12 or FABP9

1538. MAR00287
   ATP [cytosol] + eicosanoate [cytosol] + H2O [cytosol] => ADP [cytosol] + eicosanoate [extracellular] + H+ [cytosol] + Pi [cytosol]
   Genes: ABCA1

1539. MAR08942, EC 6.2.1.-
   eicosanoate [extracellular] + Na+ [extracellular] => eicosanoate [cytosol] + Na+ [cytosol]
   Genes: SLC27A6 or SLC27A1 or SLC27A3 or SLC27A4
   MetaNetX MNXR99455 Closed in the default model.

1540. Uptake of Arachidate
   ATP [cytosol] + CoA [cytosol] + eicosanoate [extracellular] => AMP [cytosol] + eicosanoyl-CoA [cytosol] + PPi [cytosol]
   Evidence: PMID 10518211, 20086080, 12856180, 26635907
   Rhea 46209, 46208; MetaNetX MNXR95919

1541. Fatty Acid Intracellular Transport
   eicosanoyl-CoA [cytosol] <=> eicosanoyl-CoA [peroxisome]
   MetaNetX MNXR95914

1542. MAR00266
   elaidate [extracellular] => elaidate [cytosol]
   Genes: SLC27A6 or FABP3 or SLC27A1 or CD36 or SLC27A3 or FABP2 or FABP1 or FABP7 or FABP5 or SLC27A4 or FABP6 or FABP4 or FABP12 or FABP9
   Evidence: PMID 12856180, 12883891, 11023036, 1554704, 18021224, 4553030, 793184, 8725559, 8781017, 12739169
   MetaNetX MNXR97915

1543. MAR00269
   ATP [cytosol] + elaidate [cytosol] + H2O [cytosol] => ADP [cytosol] + elaidate [extracellular] + H+ [cytosol] + Pi [cytosol]
   Genes: ABCA1
   Evidence: PMID 16858612
   MetaNetX MNXR105491

1544. MAR00360
   EPA [extracellular] => EPA [cytosol]
   Genes: SLC27A6 or FABP3 or SLC27A1 or CD36 or SLC27A3 or FABP2 or FABP1 or FABP7 or FABP5 or SLC27A4 or FABP6 or FABP4 or FABP12 or FABP9

1545. MAR00363
   ATP [cytosol] + EPA [cytosol] + H2O [cytosol] => ADP [cytosol] + EPA [extracellular] + H+ [cytosol] + Pi [cytosol]
   Genes: ABCA1

1546. MAR02575
   EPA [cytosol] <=> EPA [peroxisome]

1547. MAR02564
   EPA [cytosol] <=> EPA [nucleus]

1548. MAR02585, EC 1.14.99.1
   EPA + H+ + NADPH + O2 => (18R)-HEPE + H2O + NADP+  (cytosol)
   Genes: PTGS2 or PTGS1

1549. Transport (ATP-Dependent) into Extracellular Space, EC 3.6.3.44
   (18R)-HEPE [cytosol] + ATP [cytosol] + H2O [cytosol] => ADP [cytosol] + H+ [cytosol] + Pi [cytosol] + (18R)-HEPE [extracellular]
   Genes: ABCC1 or ABCC4
   Evidence: PMID 18353444, 23945567

1550. MAR02569
   EPA [cytosol] <=> EPA [endoplasmic reticulum]

1551. MAR00308
   henicosanoic acid [extracellular] => henicosanoic acid [cytosol]
   Genes: SLC27A6 or FABP3 or SLC27A1 or CD36 or SLC27A3 or FABP2 or FABP1 or FABP7 or FABP5 or SLC27A4 or FABP6 or FABP4 or FABP12 or FABP9

1552. MAR00311
   ATP [cytosol] + H2O [cytosol] + henicosanoic acid [cytosol] => ADP [cytosol] + H+ [cytosol] + henicosanoic acid [extracellular] + Pi [cytosol]
   Genes: ABCA1

1553. MAR00187
   lauric acid [extracellular] => lauric acid [cytosol]
   Genes: SLC27A6 or FABP3 or SLC27A1 or CD36 or SLC27A3 or FABP2 or FABP1 or FABP7 or FABP5 or SLC27A4 or FABP6 or FABP4 or FABP12 or FABP9
   Evidence: PMID 12856180, 12883891, 11023036, 1554704, 18021224, 4553030, 793184, 8725559, 8781017, 12739169
   MetaNetX MNXR97211 Closed in the default model.

1554. MAR00190
   ATP [cytosol] + H2O [cytosol] + lauric acid [cytosol] => ADP [cytosol] + H+ [cytosol] + lauric acid [extracellular] + Pi [cytosol]
   Genes: CA12 or CA2 or CA9 or CA14 or CA6 or CA1 or NAE1 or CA3 or ABCA1 or AP1G1 or CA4 or CA7 or CA5B or CA5A or CA8 or CA13
   Evidence: PMID 16858612
   MetaNetX MNXR105499

1555. MAR00330
   lignocerate [extracellular] => lignocerate [cytosol]
   Genes: SLC27A6 or FABP3 or SLC27A1 or CD36 or SLC27A3 or FABP2 or FABP1 or FABP7 or FABP5 or SLC27A4 or FABP6 or FABP4 or FABP12 or FABP9
   Evidence: PMID 12856180, 12883891, 11023036, 1554704, 18021224, 4553030, 793184, 8725559, 8781017, 12739169
   MetaNetX MNXR101065

1556. MAR00335
   ATP [cytosol] + H2O [cytosol] + lignocerate [cytosol] => ADP [cytosol] + H+ [cytosol] + lignocerate [extracellular] + Pi [cytosol]
   Genes: ABCA1
   Evidence: PMID 16858612
   MetaNetX MNXR105494

1557. MAR08946, EC 6.2.1.-
   lignocerate [extracellular] + Na+ [extracellular] => lignocerate [cytosol] + Na+ [cytosol]
   Genes: SLC27A6 or SLC27A1 or SLC27A3 or SLC27A4
   MetaNetX MNXR99459 Closed in the default model.

1558. Lignocerate Transport by FATP
   ATP [cytosol] + CoA [cytosol] + lignocerate [extracellular] => AMP [cytosol] + PPi [cytosol] + tetracosanoyl-CoA [cytosol]
   Genes: SLC27A1 or SLC27A2

1559. MAR03019
   tetracosanoyl-CoA [cytosol] <=> tetracosanoyl-CoA [peroxisome]
   Genes: ABCD1

1560. Transport of Lignocericyl Coenzyme A from Cytosol to Peroxisome.
   ATP [cytosol] + H2O [cytosol] + tetracosanoyl-CoA [cytosol] => ADP [cytosol] + H+ [cytosol] + Pi [cytosol] + tetracosanoyl-CoA [peroxisome]
   Genes: ABCD1 and ABCD2
   Evidence: PMID 17039367, 11248239, 18854420
   MetaNetX MNXR101061 Closed in the default model.

1561. MAR00396
   linoleate [extracellular] => linoleate [cytosol]
   Genes: SLC27A6 or FABP3 or SLC27A1 or CD36 or SLC27A3 or FABP2 or FABP1 or FABP7 or FABP5 or SLC27A4 or FABP6 or FABP4 or FABP12 or FABP9
   Evidence: PMID 12883891, 12856180, 11023036, 1554704, 18021224, 4553030, 793184, 8725559, 8781017, 12739169
   MetaNetX MNXR101107

1562. MAR00399
   ATP [cytosol] + H2O [cytosol] + linoleate [cytosol] => ADP [cytosol] + H+ [cytosol] + linoleate [extracellular] + Pi [cytosol]
   Genes: ABCA1
   Evidence: PMID 16858612
   MetaNetX MNXR105490

1563. Uptake of Linoleic Acid
   ATP [cytosol] + CoA [cytosol] + linoleate [extracellular] => AMP [cytosol] + linoleoyl-CoA [cytosol] + PPi [cytosol]
   Genes: SLC27A4
   Evidence: PMID 10518211, 20086080, 12856180, 26635907
   MetaNetX MNXR101075

1564. MAR03013
   ATP [cytosol] + H2O [cytosol] + linoleoyl-CoA [cytosol] => ADP [cytosol] + H+ [cytosol] + linoleoyl-CoA [peroxisome] + Pi [cytosol]
   Genes: IDH3G or PDZD4 or ABCD1 or SLC6A8 or PNCK or DUSP9 or SSR4 or SRPK3 or BCAP31 or PLXNB3 or L1CAM
   Evidence: PMID 18619829
   MetaNetX MNXR106314

1565. Transport Reaction, EC 2.3.1.15
   linoleoyl-CoA [cytosol] => linoleoyl-CoA [endoplasmic reticulum]
   Evidence: PMID 17466261
   MetaNetX MNXR105455 Closed in the default model.

1566. MAR00236
   margaric acid [extracellular] => margaric acid [cytosol]
   Genes: SLC27A6 or FABP3 or SLC27A1 or CD36 or SLC27A3 or FABP2 or FABP1 or FABP7 or FABP5 or SLC27A4 or FABP6 or FABP4 or FABP12 or FABP9

1567. MAR00239
   ATP [cytosol] + H2O [cytosol] + margaric acid [cytosol] => ADP [cytosol] + H+ [cytosol] + margaric acid [extracellular] + Pi [cytosol]
   Genes: ABCA1

1568. MAR00304
   mead acid [extracellular] => mead acid [cytosol]
   Genes: SLC27A6 or FABP3 or SLC27A1 or CD36 or SLC27A3 or FABP2 or FABP1 or FABP7 or FABP5 or SLC27A4 or FABP6 or FABP4 or FABP12 or FABP9

1569. MAR00307
   ATP [cytosol] + H2O [cytosol] + mead acid [cytosol] => ADP [cytosol] + H+ [cytosol] + mead acid [extracellular] + Pi [cytosol]
   Genes: ABCA1

1570. MAR00195
   myristic acid [extracellular] => myristic acid [cytosol]
   Genes: SLC27A6 or FABP3 or SLC27A1 or CD36 or SLC27A3 or FABP2 or FABP1 or FABP7 or FABP5 or SLC27A4 or FABP6 or FABP4 or FABP12 or FABP9
   Evidence: PMID 12856180, 12883891, 11023036, 1554704, 18021224, 4553030, 793184, 8725559, 8781017, 12739169

1571. MAR00198
   ATP [cytosol] + H2O [cytosol] + myristic acid [cytosol] => ADP [cytosol] + H+ [cytosol] + myristic acid [extracellular] + Pi [cytosol]
   Genes: ABCA1
   Evidence: PMID 16858612
   MetaNetX MNXR105500

1572. Uptake of Hexadecanoate
   ATP [cytosol] + CoA [cytosol] + myristic acid [extracellular] => AMP [cytosol] + myristoyl-CoA [cytosol] + PPi [cytosol]
   Evidence: PMID 10518211, 20086080, 12856180, 26635907
   MetaNetX MNXR104970

1573. MAR00017
   SMCFA-blood-pool => 0.125 butyrate + 0.125 decanoic acid + 0.125 heptylic acid + 0.125 hexanoic acid + 0.125 nonanoic acid + 0.125 octanoic acid + 0.125 undecylic acid + 0.125 valeric acid  (extracellular) Closed in the default model.

1574. MAR00179
   decanoic acid [extracellular] => decanoic acid [cytosol]
   Genes: SLC27A6 or FABP3 or SLC27A1 or CD36 or SLC27A3 or FABP2 or FABP1 or FABP7 or FABP5 or SLC27A4 or FABP6 or FABP4 or FABP12 or FABP9
   Evidence: PMID 12856180, 12883891, 11023036, 1554704, 18021224, 4553030, 793184, 8725559, 8781017, 12739169 Closed in the default model.

1575. ATP-Binding Cassette (ABC) Tcdb:3.A.1.211.1, EC 1.3.1.27
   ATP [cytosol] + decanoic acid [cytosol] + H2O [cytosol] => ADP [cytosol] + decanoic acid [extracellular] + H+ [cytosol] + Pi [cytosol]
   Genes: ABCA1
   Evidence: PMID 16858612
   MetaNetX MNXR105498

1576. MAR00170
   heptylic acid [extracellular] => heptylic acid [cytosol]
   Genes: SLC27A6 or FABP3 or SLC27A1 or CD36 or SLC27A3 or FABP2 or FABP1 or FABP7 or FABP5 or SLC27A4 or FABP6 or FABP4 or FABP12 or FABP9 Closed in the default model.

1577. MAR00167
   hexanoic acid [extracellular] <=> hexanoic acid [cytosol]
   Genes: SLC27A6 or FABP3 or SLC27A1 or CD36 or SLC27A3 or FABP2 or FABP1 or FABP7 or FABP5 or SLC27A4 or FABP6 or FABP4 or FABP12 or FABP9

1578. MAR00176
   nonanoic acid [extracellular] <=> nonanoic acid [cytosol]
   Genes: SLC27A6 or FABP3 or SLC27A1 or CD36 or SLC27A3 or FABP2 or FABP1 or FABP7 or FABP5 or SLC27A4 or FABP6 or FABP4 or FABP12 or FABP9

1579. MAR00173
   octanoic acid [extracellular] <=> octanoic acid [cytosol]
   Genes: SLC27A6 or FABP3 or SLC27A1 or CD36 or SLC27A3 or FABP2 or FABP1 or FABP7 or FABP5 or SLC27A4 or FABP6 or FABP4 or FABP12 or FABP9

1580. MAR00183
   undecylic acid [extracellular] => undecylic acid [cytosol]
   Genes: SLC27A6 or FABP3 or SLC27A1 or CD36 or SLC27A3 or FABP2 or FABP1 or FABP7 or FABP5 or SLC27A4 or FABP6 or FABP4 or FABP12 or FABP9 Closed in the default model.

1581. MAR00164
   valeric acid [extracellular] <=> valeric acid [cytosol]
   Genes: SLC27A6 or FABP3 or SLC27A1 or CD36 or SLC27A3 or FABP2 or FABP1 or FABP7 or FABP5 or SLC27A4 or FABP6 or FABP4 or FABP12 or FABP9

1582. MAR00440
   phytanic acid [extracellular] => phytanic acid [cytosol]

1583. MAR03478
   phytanic acid [cytosol] => phytanic acid [peroxisome]

1584. MAR00470
   ATP [cytosol] + bile-PC pool [cytosol] + H2O [cytosol] => ADP [cytosol] + bile-PC pool [extracellular] + H+ [cytosol] + Pi [cytosol]
   Genes: ABCB4
   Evidence: PMID 12663868, 16622704, 17404808
   MetaNetX MNXR102419 Closed in the default model.

1585. MAR00770
   glucosylceramide pool [cytosol] <=> glucosylceramide pool [extracellular]
   Genes: GLTP

1586. Endocytosis of Glucosylceramide
   ATP [Golgi apparatus] + glucosylceramide pool [extracellular] + H2O [Golgi apparatus] => ADP [Golgi apparatus] + glucosylceramide pool [Golgi apparatus] + H+ [Golgi apparatus] + Pi [Golgi apparatus] Closed in the default model.

1587. MAR08146
   glucosylceramide pool [cytosol] <=> glucosylceramide pool [Golgi apparatus]
   Genes: CERT1
   MetaNetX MNXR96646

1588. Vesicle Transport of Glucosylceramide from Golgi to Extracellular
   glucosylceramide pool [Golgi apparatus] => glucosylceramide pool [extracellular] Closed in the default model.

1589. Endocytosis of Glucosylceramide
   ATP [lysosome] + glucosylceramide pool [extracellular] + H2O [lysosome] => ADP [lysosome] + glucosylceramide pool [lysosome] + H+ [lysosome] + Pi [lysosome] Closed in the default model.

1590. MAR00769
   glucosylceramide pool [cytosol] <=> glucosylceramide pool [lysosome]

1591. MAR00782
   sphingosine-1-phosphate [cytosol] => sphingosine-1-phosphate [extracellular]
   MetaNetX MNXR100152 Closed in the default model.

1592. MAR03858
   D-lactate [extracellular] + H+ [extracellular] => D-lactate [cytosol] + H+ [cytosol]
   Genes: SLC16A8 or SLC16A6 or SLC16A7 or SLC16A3 or SLC16A1 or SLC16A4 or SLC16A5

1593. MAR08513
   D-lactate [cytosol] + H+ [cytosol] <=> D-lactate [mitochondria] + H+ [mitochondria]
   Genes: SLC16A1
   MetaNetX MNXR97503

1594. MAR03959
   O2- [cytosol] <=> O2- [extracellular]
   MetaNetX MNXR102089

1595. MAR03964
   ATP + H2O => ADP + H+ + Pi  (cytosol)
   Rhea 13066, 13065; KEGG R00086 Closed in the default model.

1596. MAR04062
   pyridoxal [cytosol] <=> pyridoxal [extracellular]
   Evidence: PMID 14977409, 4469603
   Rhea 28465, 28462; MetaNetX MNXR103370

1597. MAR04063
   pyridoxal-phosphate [cytosol] <=> pyridoxal-phosphate [extracellular]
   Evidence: PMID 14977409
   MetaNetX MNXR103359

Subsystem: Transport reactions